AGORA2 Cutibacterium acnes HL005PA2: Citric acid cycle
Organism: Cutibacterium acnes HL005PA2
21 reactions and 24 genes.

1. aconitase (half-reaction A, Citrate hydro-lyase), EC 4.2.1.3
   Citrate <-> cis-Aconitate + Water  (cytosol)
   Genes: (WP_002515680.1 or HMPREF9595_RS08710) and unknown gene

2. aconitase (half-reaction B, Isocitrate hydro-lyase), EC 4.2.1.3
   cis-Aconitate + Water <-> Isocitrate  (cytosol)
   Genes: unknown gene and (HMPREF9595_RS08710 or WP_002515680.1)

3. Isocitrate Dehydrogenase (NADP), EC 1.1.1.42
   Isocitrate + Nicotinamide adenine dinucleotide phosphate -> 2-Oxoglutarate + Carbon dioxide + Nicotinamide adenine dinucleotide phosphate - reduced  (cytosol)
   Genes: 765097.3.2295_10.peg or 765097.3.2295_10.peg

4. 2-oxoglutarate synthase (rev), EC 1.2.7.3
   Carbon dioxide + Reduced ferredoxin + Succinyl-CoA <-> 2-Oxoglutarate + Coenzyme A + Oxidized ferredoxin + proton  (cytosol)
   Genes: 765097.3.56_15.peg

5. 2-oxoglutarate dehydrogenase, EC 1.2.4.2
   2-Oxoglutarate + proton + Thiamine diphosphate -> 3-Carboxy-1-hydroxypropyl-ThPP + Carbon dioxide  (cytosol)
   Genes: 765097.3.315_11.peg

6. 3-Carboxy-1-hydroxypropyl-ThPP:lipoamide, EC 1.2.4.2
   3-Carboxy-1-hydroxypropyl-ThPP + lipoamide <-> S-Succinyldihydrolipoamide + Thiamine diphosphate  (cytosol)
   Genes: 765097.3.315_11.peg

7. Oxaloacetate synthase, reversible, EC 2.3.3.1, 2.3.3.3, 4.1.3.7
   Citrate + Coenzyme A + proton <-> Acetyl-CoA + Water + Oxaloacetate  (cytosol)
   Genes: 765097.3.1718.peg or 765097.3.1949.peg

8. Malate Dehydrogenase, EC 1.1.1.299, 1.1.1.37
   L-malate + Nicotinamide adenine dinucleotide <-> proton + Nicotinamide adenine dinucleotide - reduced + Oxaloacetate  (cytosol)
   Genes: 765097.3.2291_38.peg

9. ITP oxaloacetate carboxy lyase adding ITP phosphoenolpyruvate forming, irreversible
   ITP(3-) + Oxaloacetate -> Carbon dioxide + IDP(3-) + Phosphoenolpyruvate  (cytosol)
   Genes: HMPREF9595_RS09365

10. phosphoenolpyruvate carboxykinase, EC 4.1.1.49
   ATP + Oxaloacetate <-> ADP + Carbon dioxide + Phosphoenolpyruvate  (cytosol)

11. succinate dehyrdogenase, EC 1.3.99.1
   Flavin adenine dinucleotide reduced + Ubiquinone-8 <-> Flavin adenine dinucleotide oxidized + Ubiquinol-8  (cytosol)
   Genes: (HMPREF9595_RS03145 or HMPREF9595_RS08160) and (HMPREF9595_RS08155 or HMPREF9595_RS03140)

12. fumarate reductase, EC 1.3.99.1
   Fumarate + Menaquinol 8 -> Menaquinone 8 + Succinate  (cytosol)
   Genes: 765097.3.1731_23.peg or 765097.3.630_23.peg or 765097.3.631_22.peg

13. succinate dehydrogenase (irreversible) (menaquinone8)
   Menaquinone 8 + Succinate -> Fumarate + Menaquinol 8  (cytosol)
   Genes: 765097.3.1733_30.peg or 765097.3.632_30.peg

14. fumarate reductase, EC 1.3.99.1
   2-Demethylmenaquinol 8 + Fumarate -> 2-Demethylmenaquinone 8 + Succinate  (cytosol)
   Genes: 765097.3.1731_23.peg or 765097.3.630_23.peg or 765097.3.631_22.peg

15. succinate dehydrogenase
   Flavin adenine dinucleotide oxidized + Succinate -> Flavin adenine dinucleotide reduced + Fumarate  (cytosol)

16. fumarate reductase, EC 1.3.99.1
   Fumarate + Ubiquinol-8 -> Ubiquinone-8 + Succinate  (cytosol)

17. succinate dehydrogenase (irreversible), EC 1.3.5.2
   Ubiquinone-8 + Succinate -> Fumarate + Ubiquinol-8  (cytosol)
   Genes: 765097.3.1733_30.peg or 765097.3.632_30.peg

18. Fumarase, EC 4.2.1.2
   Fumarate + Water <-> L-malate  (cytosol)
   Genes: 765097.3.1337_36.peg or 765097.3.1510_36.peg

19. malic enzyme (NAD), EC 1.1.1.38
   L-malate + Nicotinamide adenine dinucleotide -> Carbon dioxide + Nicotinamide adenine dinucleotide - reduced + Pyruvate  (cytosol)
   Genes: HMPREF9595_RS07865 or HMPREF9595_RS05925

20. succinyl-CoA synthetase (ADP-forming), EC 6.2.1.5
   ATP + Coenzyme A + Succinate <-> ADP + hydrogenphosphate + Succinyl-CoA  (cytosol)
   Genes: 765097.3.2276_21.peg or 765097.3.2277_20.peg

21. succinyl-CoA:enzyme N6-(dihydrolipoyl)lysine S-succinyltransferase, irreversible
   dihydrolipoamide + Succinyl-CoA -> S-Succinyldihydrolipoamide + Coenzyme A  (cytosol)
   Genes: 765097.3.315_11.peg